One subsystem of reannotated_base_v3 (JBEI/OMG), a genome-scale metabolic model of an organism or community that the file does not name: 12 reactions and 9 genes.
The model file names no subsystems; reactions are grouped by the subsystem or pathway that their identifiers have in BiGG, VMH, KEGG or MetaCyc, so a group may be only a fragment of its pathway.

1. 3-(3-hydroxyphenyl)propanoate,NADH:oxygen oxidoreductase (2-hydroxylating), EC 1.14.13.127
   NADH + O2 + H+ + Dihydro-3-coumaric acid ⇌ H2O + NAD + 2,3-Dihydroxyphenylpropanoate  (cytosol)

2. N-Benzoylglycine amidohydrolase, EC 3.5.1.32
   H2O + Hippurate ⇌ Glycine + Benzoate  (cytosol)

3. L-Phenylalanine:2-oxoglutarate aminotransferase, EC 2.6.1.1, 2.6.1.5, 2.6.1.57, 2.6.1.58, 2.6.1.9
   2-Oxoglutarate + L-Phenylalanine ⇌ L-Glutamate + Phenylpyruvate  (cytosol)
   Genes: Pd630_LPD00526 and Pd630_LPD140299

4. Phenylpyruvate:oxygen oxidoreductase (hydroxylating,decarboxylating), EC 1.13.11.27
   O2 + Phenylpyruvate ⇌ CO2 + 2-Hydroxyphenylacetate  (cytosol)
   Genes: (Pd630_LPD0909585 or Pd630_LPD06215 or Pd630_LPD05485 or Pd630_LPD100566) or (Pd630_LPD06215 or Pd630_LPD05485 or Pd630_LPD100566 or Pd630_LPD0909585)

5. L-phenylalanine:NAD+ oxidoreductase (deaminating), EC 1.4.1.20
   H2O + NAD + L-Phenylalanine ⇌ NADH + NH3 + H+ + Phenylpyruvate  (cytosol)

6. Acetaldehyde dehydrogenase (acetylating), EC 1.2.1.10
   NAD + CoA + Acetaldehyde ⇌ NADH + Acetyl-CoA + H+  (cytosol)

7. Succinyl-CoA:acetyl-CoA C-acyltransferase, EC 2.3.1.-, 2.3.1.16, 2.3.1.174
   Acetyl-CoA + Succinyl-CoA ⇌ CoA + 3-Oxoadipyl-CoA  (cytosol)

8. 4-hydroxy-2-oxopentanoate pyruvate-lyase (acetaldehyde-forming), EC 4.1.3.39
   Pyruvate + Acetaldehyde ⇌ 4-Hydroxy-2-oxovalerate  (cytosol)
   Genes: (Pd630_LPD0901820 or Pd630_LPD0903935 or Pd630_LPD12053) or (Pd630_LPD0903935 or Pd630_LPD12053 or Pd630_LPD0901820)

9. phenylacetaldehyde:NAD+ oxidoreductase, EC 1.2.1.39
   H2O + NAD + alpha-Tolualdehyde ⇌ NADH + H+ + Phenylacetic acid  (cytosol)

10. Phenylacetate:CoA ligase, EC 6.2.1.30
   ATP + CoA + Phenylacetic acid ⇌ PPi + AMP + Phenylacetyl-CoA  (cytosol)

11. phenylacetyl-CoA:oxygen oxidoreductase (1,2-epoxidizing), EC 1.14.13.149
   NADPH + O2 + H+ + Phenylacetyl-CoA ⇌ H2O + NADP + 2-(1,2-Epoxy-1,2-dihydrophenyl)acetyl-CoA  (cytosol)

12. 2-(1,2-epoxy-1,2-dihydrophenyl)acetyl-CoA isomerase, EC 5.3.3.18
   2-(1,2-Epoxy-1,2-dihydrophenyl)acetyl-CoA ⇌ 2-Oxepin-2(3H)-ylideneacetyl-CoA  (cytosol)

Genes: Pd630_LPD0909585, Pd630_LPD06215, Pd630_LPD05485, Pd630_LPD100566, Pd630_LPD00526, Pd630_LPD140299, Pd630_LPD0901820, Pd630_LPD0903935, Pd630_LPD12053

Subsystem: Phenylalanine metabolism